# Carbon metabolism - Pyrococcus kukulkanii
KEGG pathway pyc01200
Organism: Pyrococcus kukulkanii (Prokaryotes > Archaea > Methanobacteriota > Pyrococcus)
Genes are placed on KEGG's reference pathway by orthology. The organism may not use every step.
Only part of this genome's gene assignments is listed here.
Class: Pathway map

Carbon metabolism is the most basic aspect of life. This map presents an overall view of central carbon metabolism, where the number of carbons is shown for each compound denoted by a circle, excluding a cofactor (CoA, CoM, THF, or THMPT) that is replaced by an asterisk. The map contains carbon utilization pathways of glycolysis (map00010), pentose phosphate pathway (map00030), and citrate cycle (map00020), and six known carbon fixation pathways (map00710 and map00720) as well as some pathways of methane metabolism (map00680). The six carbon fixation pathways are: (1) reductive pentose phosphate cycle (Calvin cycle) in plants and cyanobacteria that perform oxygenic photosynthesis, (2) reductive citrate cycle in photosynthetic green sulfur bacteria and some chemolithoautotrophs, (3) 3-hydroxypropionate bi-cycle in photosynthetic green nonsulfur bacteria, two variants of 4-hydroxybutyrate pathways in Crenarchaeota called (4) hydroxypropionate-hydroxybutyrate cycle and (5) dicarboxylate-hydroxybutyrate cycle, and (6) reductive acetyl-CoA pathway in methanogenic bacteria.

Glycolysis (Embden-Meyerhof pathway), glucose => pyruvate (module M00001, complete in this genome):
Step 1: alpha-D-Glucose => alpha-D-Glucose 6-phosphate. alpha-D-Glucose + ADP <=> alpha-D-Glucose 6-phosphate + AMP (R09085, EC 2.7.1.147). Catalysed by ADP-dependent phosphofructokinase/glucokinase: TQ32_08590.
Step 2: alpha-D-Glucose 6-phosphate <=> D-Fructose 6-phosphate (R13199, EC 5.3.1.9). Catalysed by glucose-6-phosphate isomerase, archaeal: TQ32_00835.
Step 3: D-Fructose 6-phosphate => D-Fructose 1,6-bisphosphate. ADP + D-Fructose 6-phosphate <=> AMP + D-Fructose 1,6-bisphosphate (R05805, EC 2.7.1.146). Catalysed by ADP-dependent phosphofructokinase/glucokinase: TQ32_08590.
Step 4: D-Fructose 1,6-bisphosphate <=> Glycerone phosphate + D-Glyceraldehyde 3-phosphate (R01068, EC 4.1.2.13). Catalysed by fructose 1,6-bisphosphate aldolase/phosphatase: TQ32_03250; fructose-bisphosphate aldolase, class I: TQ32_06310.
Step 5: Glycerone phosphate <=> D-Glyceraldehyde 3-phosphate. Reaction R01015.
Step 6: D-Glyceraldehyde 3-phosphate <=> 3-Phospho-D-glyceroyl phosphate. D-Glyceraldehyde 3-phosphate + Orthophosphate + NAD+ <=> 3-Phospho-D-glyceroyl phosphate + NADH + H+ (R01061, EC 1.2.1.59). Catalysed by glyceraldehyde-3-phosphate dehydrogenase (NAD(P)+) (phosphorylating): TQ32_07585. Alternatively: D-Glyceraldehyde 3-phosphate + Orthophosphate + NADP+ <=> 3-Phospho-D-glyceroyl phosphate + NADPH + H+ (R01063, EC 1.2.1.59). Catalysed by glyceraldehyde-3-phosphate dehydrogenase (NAD(P)+) (phosphorylating): TQ32_07585.
Step 7: 3-Phospho-D-glyceroyl phosphate <=> 3-Phospho-D-glycerate. Reaction R01512.
Step 8: 3-Phospho-D-glycerate <=> 2-Phospho-D-glycerate. Reaction R01518.
Step 9: 2-Phospho-D-glycerate <=> Phosphoenolpyruvate. Reaction R00658.
Step 10: Phosphoenolpyruvate => Pyruvate. Reaction R00200.

Pentose phosphate pathway, archaea, fructose-6P => ribose-5P (module M00580, complete in this genome):
Step 1: D-Fructose 6-phosphate <=> D-arabino-Hex-3-ulose 6-phosphate. D-arabino-Hex-3-ulose 6-phosphate <=> D-Fructose 6-phosphate (R05339, EC 5.3.1.27). Catalysed by 3-hexulose-6-phosphate synthase / 6-phospho-3-hexuloisomerase: TQ32_01240.
Step 2: D-arabino-Hex-3-ulose 6-phosphate <=> D-Ribulose 5-phosphate. D-Ribulose 5-phosphate + Formaldehyde <=> D-arabino-Hex-3-ulose 6-phosphate (R05338, EC 4.1.2.43). Catalysed by 3-hexulose-6-phosphate synthase / 6-phospho-3-hexuloisomerase: TQ32_01240.
Step 3: D-Ribulose 5-phosphate <=> D-Ribose 5-phosphate. Reaction R01056.

Further reactions:
- (S)-Methylmalonyl-CoA => (R)-Methylmalonyl-CoA. (R)-Methylmalonyl-CoA <=> (S)-Methylmalonyl-CoA (R02765, EC 5.1.99.1). Catalysed by methylmalonyl-CoA/ethylmalonyl-CoA epimerase: TQ32_06250.
- Acetoacetyl-CoA <=> Acetyl-CoA. 2 Acetyl-CoA <=> CoA + Acetoacetyl-CoA (R00238, EC 2.3.1.9). Catalysed by acetyl-CoA C-acetyltransferase: TQ32_04835.
- Acetyl-CoA <=> Pyruvate. 2 Reduced ferredoxin + Acetyl-CoA + CO2 + 2 H+ <=> 2 Oxidized ferredoxin + Pyruvate + CoA (R01196, EC 1.2.7.1, 1.2.7.11). Catalysed by pyruvate ferredoxin oxidoreductase alpha subunit: porA (TQ32_04870); pyruvate ferredoxin oxidoreductase delta subunit: porD (TQ32_04865); 2-oxoglutarate/2-oxoacid ferredoxin oxidoreductase subunit alpha: TQ32_08500, TQ32_08525; 2-oxoglutarate/2-oxoacid ferredoxin oxidoreductase subunit beta: TQ32_08505, TQ32_08530; 2-oxoisovalerate/pyruvate ferredoxin oxidoreductase gamma subunit: TQ32_04845.
- (2S)-Ethylmalonyl-CoA <=> (2R)-Ethylmalonyl-CoA (R09979, EC 5.1.99.1). Catalysed by methylmalonyl-CoA/ethylmalonyl-CoA epimerase: TQ32_06250.
- D-Fructose 1,6-bisphosphate => D-Fructose 6-phosphate. D-Fructose 1,6-bisphosphate + H2O <=> D-Fructose 6-phosphate + Orthophosphate (R00762, EC 3.1.3.11). Catalysed by fructose 1,6-bisphosphate aldolase/phosphatase: TQ32_03250.
- D-Erythrose 4-phosphate + Glycerone phosphate => Sedoheptulose 1,7-bisphosphate. Sedoheptulose 1,7-bisphosphate <=> Glycerone phosphate + D-Erythrose 4-phosphate (R01829, EC 4.1.2.13). Catalysed by fructose-bisphosphate aldolase, class I: TQ32_06310.
- Pyruvate => Oxaloacetate. ATP + Pyruvate + HCO3- <=> ADP + Orthophosphate + Oxaloacetate (R00344, EC 6.4.1.1). Catalysed by pyruvate carboxylase subunit B: TQ32_05970.
- Succinyl-CoA <=> 2-Oxoglutarate. 2 Reduced ferredoxin + Succinyl-CoA + CO2 + 2 H+ <=> 2 Oxidized ferredoxin + 2-Oxoglutarate + CoA (R01197, EC 1.2.7.11, 1.2.7.3). Catalysed by 2-oxoglutarate/2-oxoacid ferredoxin oxidoreductase subunit alpha: TQ32_08500, TQ32_08525; 2-oxoglutarate/2-oxoacid ferredoxin oxidoreductase subunit beta: TQ32_08505, TQ32_08530.
- Coenzyme M 7-mercaptoheptanoylthreonine-phosphate heterodisulfide => Coenzyme B + Coenzyme M. Coenzyme B + Coenzyme M + 2 Reduced ferredoxin + 2 CO2 + 2 H+ <=> Coenzyme M 7-mercaptoheptanoylthreonine-phosphate heterodisulfide + 2 Oxidized ferredoxin + 2 Formate (R11944, EC 1.8.98.6). Catalysed by formate dehydrogenase (coenzyme F420) alpha subunit: TQ32_10390.
- 3-Phosphonooxypyruvate => O-Phospho-L-serine. O-Phospho-L-serine + 2-Oxoglutarate <=> 3-Phosphonooxypyruvate + L-Glutamate (R04173, EC 2.6.1.52). Catalysed by phosphoserine transaminase: TQ32_10080.
- D-Ribose 5-phosphate <=> 5-Phospho-alpha-D-ribose 1-diphosphate. ATP + D-Ribose 5-phosphate <=> AMP + 5-Phospho-alpha-D-ribose 1-diphosphate (R01049, EC 2.7.6.1). Catalysed by ribose-phosphate pyrophosphokinase: TQ32_01170.
- alpha-D-Glucose 6-phosphate <=> beta-D-Fructose 6-phosphate (R02740, EC 5.3.1.9). Catalysed by glucose-6-phosphate isomerase, archaeal: TQ32_00835.
- Ammonia => Carbamoyl phosphate. ATP + Ammonia + HCO3- <=> ADP + Carbamoyl phosphate + H2O (R00150, EC 2.7.2.2). Catalysed by carbamate kinase: TQ32_04120.
- Formate => CO2. Formate + NAD+ <=> H+ + CO2 + NADH (R00519, EC 1.17.1.9). Catalysed by formate dehydrogenase iron-sulfur subunit: TQ32_09765.
- Formate => CO2. Formate + Coenzyme F420 <=> CO2 + Reduced coenzyme F420 (R10797, EC 1.17.98.3). Catalysed by formate dehydrogenase (coenzyme F420) alpha subunit: TQ32_10390.

Modules complete in this genome:
- Glycolysis, core module involving three-carbon compounds (M00002)
- PRPP biosynthesis, ribose-5P => PRPP (M00005)
- Glycolysis (Embden-Meyerhof pathway), glucose => pyruvate (M00001)
- Pentose phosphate pathway, archaea, fructose-6P => ribose-5P (M00580)
